One subsystem of 212042.8 (emmamglass/PATHGENN), a genome-scale metabolic model of Anaplasma phagocytophilum str. HZ: 7 reactions and 9 genes.
The model file names no subsystems; reactions are grouped by the subsystem or pathway that their identifiers have in BiGG, VMH, KEGG or MetaCyc, so a group may be only a fragment of its pathway.
Identifiers like aph:APH_0175 are KEGG genes, often of other species, which seem to stand in for this genome's matching genes.

1. Methenyltetrahydrofolate Cyclohydrolase, EC 3.5.4.9
   H+ + 10-Formyltetrahydrofolate <-> 5-10-Methenyltetrahydrofolate + H2O  (cytosol)
   Genes: aph:APH_0175

2. Methylenetetrahydrofolate Dehydrogenase (Nadp+), EC 1.5.1.5
   NADPH + 5-10-Methenyltetrahydrofolate <-> 5-10-Methylenetetrahydrofolate + NADP  (cytosol)
   Genes: aph:APH_0175

3. N2-Formyl-N1-(5-phospho-D-ribosyl)glycinamide formyltransferase, EC 2.1.2.2
   N-Formyl-GAR + 2 H+ + Tetrahydrofolate <-> GAR + H2O + 5-10-Methenyltetrahydrofolate  (cytosol)
   Genes: aph:APH_0230 or aph:APH_0087

4. 10-Formyltetrahydrofolate:L-methionyl-tRNA N-formyltransferase, EC 2.1.2.9
   L-Methionyl-tRNA + 10-Formyltetrahydrofolate <-> N-Formylmethionyl-tRNA + H+ + Tetrahydrofolate  (cytosol)
   Genes: bbgw:UT28_C0001G0808 or tmr:Tmar_0918 or eat:EAT1b_2867 or aph:APH_0965

5. 5,6,7,8-Tetrahydrofolate:Nadp+ Oxidoreductase, EC 1.5.1.3
   Folate + 2 NADPH + 2 H+ <-> 2 NADP + Tetrahydrofolate  (cytosol)

6. RXN-6321, EC 2.1.2.10
   H+ + 5-Formyltetrahydrofolate -> H2O + 5-10-Methenyltetrahydrofolate  (cytosol)
   Genes: mym:A176_000558

7. 5-Formyltetrahydrofolate Cyclo-Ligase, EC 6.3.3.2
   ATP + 5-Formyltetrahydrofolate -> ADP + Phosphate + 5-10-Methenyltetrahydrofolate  (cytosol)
   Genes: aph:APH_0693

Genes: aph:APH_0175, bbgw:UT28_C0001G0808, tmr:Tmar_0918, eat:EAT1b_2867, aph:APH_0965, mym:A176_000558, aph:APH_0230, aph:APH_0087, aph:APH_0693

Subsystem: One carbon pool by folate